Cardiolipin Biosynthesis CL(20:2(11Z,14Z)/16:1(9Z)/22:5(4Z,7Z,10Z,13Z,16Z)/16:0) (PW520300)

Organism: Homo sapiens
Category: Metabolic

Description
Cardiolipin (CL) is an important component of the inner mitochondrial membrane where it constitutes about 20% of the total lipid composition. It is essential for the optimal function of numerous enzymes that are involved in mitochondrial energy metabolism (Wikipedia). Cardiolipin biosynthesis occurs mainly in the mitochondria, but there also exists an alternative synthesis route for CDP-diacylglycerol that takes place in the endoplasmic reticulum. This second route may supplement this pathway. All membrane-localized enzymes are coloured dark green in the image. First, dihydroxyacetone phosphate (or glycerone phosphate) from glycolysis is used by the cytosolic enzyme glycerol-3-phosphate dehydrogenase [NAD(+)] to synthesize sn-glycerol 3-phosphate. Second, the mitochondrial outer membrane enzyme glycerol-3-phosphate acyltransferase esterifies an acyl-group to the sn-1 position of sn-glycerol 3-phosphate to form 1-acyl-sn-glycerol 3-phosphate (lysophosphatidic acid or LPA). Third, the enzyme 1-acyl-sn-glycerol-3-phosphate acyltransferase converts LPA into phosphatidic acid (PA or 1,2-diacyl-sn-glycerol 3-phosphate) by esterifying an acyl-group to the sn-2 position of the glycerol backbone. PA is then transferred to the inner mitochondrial membrane to continue cardiolipin synthesis. Fourth, magnesium-dependent phosphatidate cytidylyltransferase catalyzes the conversion of PA into CDP-diacylglycerol. Fifth, CDP-diacylglycerol--glycerol-3-phosphate 3-phosphatidyltransferase synthesizes phosphatidylglycerophosphate (PGP). Sixth, phosphatidylglycerophosphatase and protein-tyrosine phosphatase dephosphorylates PGP to form phosphatidylglycerol (PG). Last, cardiolipin synthase catalyzes the synthesis of cardiolipin by transferring a phosphatidyl group from a second CDP-diacylglycerol to PG. It requires a divalent metal cation cofactor.

Reactions among these elements
1. Dihydroxyacetone phosphate + NADH => Glycerol 3-phosphate + NAD; catalysed by Glycerol-3-phosphate dehydrogenase [NAD(+)], cytoplasmic (GPD1)
2. Eicosadienoyl-CoA + Glycerol 3-phosphate => Coenzyme A + LysoPA(20:2(11Z,14Z)/0:0); catalysed by Glycerol-3-phosphate acyltransferase (GPAM)

Proteins
Glycerol-3-phosphate dehydrogenase [NAD(+)], cytoplasmic (GPD1, P21695); 1-Acyl-sn-glycerol-3-phosphate acyltransferase epsilon (AGPAT5, Q9NUQ2); Phosphatidate cytidylyltransferase 2 (CDS2, O95674); CDP-diacylglycerol--glycerol-3-phosphate 3-phosphatidyltransferase, mitochondrial (PGS1, Q32NB8); Phosphatidylglycerophosphatase and protein-tyrosine phosphatase 1 (PTPMT1, Q8WUK0); Cardiolipin synthase (CRLS1, Q9UJA2); Glycerol-3-phosphate acyltransferase

Genes in the diagram
GPAM

Metabolites
CDP-DG(22:5(4Z,7Z,10Z,13Z,16Z)/16:0); Coenzyme A; Cytidine monophosphate; Cytidine triphosphate; Dihydroxyacetone phosphate; Eicosadienoyl-CoA; Glycerol 3-phosphate; Hydrogen Ion; LysoPA(20:2(11Z,14Z)/0:0); NAD; NADH; PA(20:2(11Z,14Z)/16:1(9Z)); Palmitoleyl-CoA; PG(16:0/16:0); Phosphate; Pyrophosphate; Water

References
PMID 16678169, PMID 21173190, PMID 22409430, PMID 18238778